Pathway: Fatty acid biosynthesis - Pseudomonas sp. Stari2
KEGG pathway psdt00061
Organism: Pseudomonas sp. Stari2 (Prokaryotes > Bacteria > other Gammaproteobacteria > Pseudomonas)
Genes are placed on KEGG's reference pathway by orthology. The organism may not use every step.
Class: Metabolism > Lipid metabolism

Fatty acid biosynthesis, elongation (module M00083, complete in this genome)
1. Acetyl-[acyl-carrier protein] + Malonyl-[acyl-carrier protein] => Acetoacetyl-[acp]. Acetyl-[acyl-carrier protein] + Malonyl-[acyl-carrier protein] <=> Acetoacetyl-[acp] + CO2 + Acyl-carrier protein (R04355, EC 2.3.1.179, 2.3.1.41). Catalysed by 3-oxoacyl-[acyl-carrier-protein] synthase I: NH234_03040, fabB (NH234_22315); 3-oxoacyl-[acyl-carrier-protein] synthase II: NH234_03025, fabF (NH234_21420), fabF (NH234_21995).
2. Acetoacetyl-[acp] <=> (3R)-3-Hydroxybutanoyl-[acyl-carrier protein]. (3R)-3-Hydroxybutanoyl-[acyl-carrier protein] + NADP+ <=> Acetoacetyl-[acp] + NADPH + H+ (R04533, EC 1.1.1.100). Catalysed by 3-oxoacyl-[acyl-carrier protein] reductase: fabG (NH234_03030), NH234_04195, NH234_10105, fabG (NH234_22005), NH234_23745.
3. (3R)-3-Hydroxybutanoyl-[acyl-carrier protein] <=> But-2-enoyl-[acyl-carrier protein]. (3R)-3-Hydroxybutanoyl-[acyl-carrier protein] <=> But-2-enoyl-[acyl-carrier protein] + H2O (R04428, EC 4.2.1.59). Catalysed by 3-hydroxyacyl-[acyl-carrier protein] dehydratase / trans-2-decenoyl-[acyl-carrier protein] isomerase: fabA (NH234_22310); 3-hydroxyacyl-[acyl-carrier-protein] dehydratase: fabZ (NH234_06575).
4. But-2-enoyl-[acyl-carrier protein] <=> Butyryl-[acp]. Butyryl-[acp] + NAD+ <=> But-2-enoyl-[acyl-carrier protein] + NADH + H+ (R04429, EC 1.3.1.9). Catalysed by enoyl-[acyl-carrier protein] reductase I: fabI (NH234_12610). Alternatively: Butyryl-[acp] + NADP+ <=> But-2-enoyl-[acyl-carrier protein] + NADPH + H+ (R04430, EC 1.3.1.10). Catalysed by enoyl-[acyl-carrier protein] reductase I: fabI.
5. Butyryl-[acp] + Malonyl-[acyl-carrier protein] => 3-Oxohexanoyl-[acp]. Butyryl-[acp] + Malonyl-[acyl-carrier protein] <=> 3-Oxohexanoyl-[acp] + CO2 + Acyl-carrier protein (R04952, EC 2.3.1.179, 2.3.1.41). Catalysed by 3-oxoacyl-[acyl-carrier-protein] synthase I: NH234_03040, fabB; 3-oxoacyl-[acyl-carrier-protein] synthase II: NH234_03025, fabF.
6. 3-Oxohexanoyl-[acp] <=> (3R)-3-Hydroxyhexanoyl-[acyl-carrier protein]. (3R)-3-Hydroxyhexanoyl-[acyl-carrier protein] + NADP+ <=> 3-Oxohexanoyl-[acp] + NADPH + H+ (R04953, EC 1.1.1.100). Catalysed by 3-oxoacyl-[acyl-carrier protein] reductase: fabG, NH234_04195, NH234_10105, NH234_23745.
7. (3R)-3-Hydroxyhexanoyl-[acyl-carrier protein] <=> trans-Hex-2-enoyl-[acp]. (3R)-3-Hydroxyhexanoyl-[acyl-carrier protein] <=> trans-Hex-2-enoyl-[acp] + H2O (R04954, EC 4.2.1.59). Catalysed by 3-hydroxyacyl-[acyl-carrier protein] dehydratase / trans-2-decenoyl-[acyl-carrier protein] isomerase: fabA; 3-hydroxyacyl-[acyl-carrier-protein] dehydratase: fabZ.
8. trans-Hex-2-enoyl-[acp] <=> Hexanoyl-[acp]. Hexanoyl-[acp] + NAD+ <=> trans-Hex-2-enoyl-[acp] + NADH + H+ (R04955, EC 1.3.1.9). Catalysed by enoyl-[acyl-carrier protein] reductase I: fabI. Alternatively: Hexanoyl-[acp] + NADP+ <=> trans-Hex-2-enoyl-[acp] + NADPH + H+ (R04956, EC 1.3.1.10). Catalysed by enoyl-[acyl-carrier protein] reductase I: fabI.
9. Hexanoyl-[acp] + Malonyl-[acyl-carrier protein] => 3-Oxooctanoyl-[acp]. Hexanoyl-[acp] + Malonyl-[acyl-carrier protein] <=> 3-Oxooctanoyl-[acp] + CO2 + Acyl-carrier protein (R04957, EC 2.3.1.179, 2.3.1.41). Catalysed by 3-oxoacyl-[acyl-carrier-protein] synthase I: NH234_03040, fabB; 3-oxoacyl-[acyl-carrier-protein] synthase II: NH234_03025, fabF.
10. 3-Oxooctanoyl-[acp] <=> (3R)-3-Hydroxyoctanoyl-[acyl-carrier protein]. (3R)-3-Hydroxyoctanoyl-[acyl-carrier protein] + NADP+ <=> 3-Oxooctanoyl-[acp] + NADPH + H+ (R04536, EC 1.1.1.100). Catalysed by 3-oxoacyl-[acyl-carrier protein] reductase: fabG, NH234_04195, NH234_10105, NH234_23745.
11. (3R)-3-Hydroxyoctanoyl-[acyl-carrier protein] <=> trans-Oct-2-enoyl-[acp]. (3R)-3-Hydroxyoctanoyl-[acyl-carrier protein] <=> trans-Oct-2-enoyl-[acp] + H2O (R04537, EC 4.2.1.59). Catalysed by 3-hydroxyacyl-[acyl-carrier protein] dehydratase / trans-2-decenoyl-[acyl-carrier protein] isomerase: fabA; 3-hydroxyacyl-[acyl-carrier-protein] dehydratase: fabZ.
12. trans-Oct-2-enoyl-[acp] <=> Octanoyl-[acp]. Octanoyl-[acp] + NAD+ <=> trans-Oct-2-enoyl-[acp] + NADH + H+ (R04958, EC 1.3.1.9). Catalysed by enoyl-[acyl-carrier protein] reductase I: fabI. Alternatively: Octanoyl-[acp] + NADP+ <=> trans-Oct-2-enoyl-[acp] + NADPH + H+ (R04959, EC 1.3.1.10). Catalysed by enoyl-[acyl-carrier protein] reductase I: fabI.
13. Octanoyl-[acp] + Malonyl-[acyl-carrier protein] => 3-Oxodecanoyl-[acp]. Octanoyl-[acp] + Malonyl-[acyl-carrier protein] <=> 3-Oxodecanoyl-[acp] + CO2 + Acyl-carrier protein (R04960, EC 2.3.1.179, 2.3.1.41). Catalysed by 3-oxoacyl-[acyl-carrier-protein] synthase I: NH234_03040, fabB; 3-oxoacyl-[acyl-carrier-protein] synthase II: NH234_03025, fabF.
14. 3-Oxodecanoyl-[acp] <=> (3R)-3-Hydroxydecanoyl-[acyl-carrier protein]. (3R)-3-Hydroxydecanoyl-[acyl-carrier protein] + NADP+ <=> 3-Oxodecanoyl-[acp] + NADPH (R04534, EC 1.1.1.100). Catalysed by 3-oxoacyl-[acyl-carrier protein] reductase: fabG, NH234_04195, NH234_10105, NH234_23745.
15. (3R)-3-Hydroxydecanoyl-[acyl-carrier protein] <=> trans-Dec-2-enoyl-[acp]. (3R)-3-Hydroxydecanoyl-[acyl-carrier protein] <=> trans-Dec-2-enoyl-[acp] + H2O (R04535, EC 4.2.1.59). Catalysed by 3-hydroxyacyl-[acyl-carrier protein] dehydratase / trans-2-decenoyl-[acyl-carrier protein] isomerase: fabA; 3-hydroxyacyl-[acyl-carrier-protein] dehydratase: fabZ.
16. trans-Dec-2-enoyl-[acp] <=> Decanoyl-[acp]. Decanoyl-[acp] + NAD+ <=> trans-Dec-2-enoyl-[acp] + NADH + H+ (R04961, EC 1.3.1.9). Catalysed by enoyl-[acyl-carrier protein] reductase I: fabI. Alternatively: Decanoyl-[acp] + NADP+ <=> trans-Dec-2-enoyl-[acp] + NADPH + H+ (R04962, EC 1.3.1.10). Catalysed by enoyl-[acyl-carrier protein] reductase I: fabI.
17. Decanoyl-[acp] + Malonyl-[acyl-carrier protein] => 3-Oxododecanoyl-[acp]. Decanoyl-[acp] + Malonyl-[acyl-carrier protein] <=> 3-Oxododecanoyl-[acp] + CO2 + Acyl-carrier protein (R04963, EC 2.3.1.179, 2.3.1.41). Catalysed by 3-oxoacyl-[acyl-carrier-protein] synthase I: NH234_03040, fabB; 3-oxoacyl-[acyl-carrier-protein] synthase II: NH234_03025, fabF.
18. 3-Oxododecanoyl-[acp] <=> (3R)-3-Hydroxydodecanoyl-[acyl-carrier protein]. (3R)-3-Hydroxydodecanoyl-[acyl-carrier protein] + NADP+ <=> 3-Oxododecanoyl-[acp] + NADPH + H+ (R04964, EC 1.1.1.100). Catalysed by 3-oxoacyl-[acyl-carrier protein] reductase: fabG, NH234_04195, NH234_10105, NH234_23745.
19. (3R)-3-Hydroxydodecanoyl-[acyl-carrier protein] <=> trans-Dodec-2-enoyl-[acp]. (3R)-3-Hydroxydodecanoyl-[acyl-carrier protein] <=> trans-Dodec-2-enoyl-[acp] + H2O (R04965, EC 4.2.1.59). Catalysed by 3-hydroxyacyl-[acyl-carrier protein] dehydratase / trans-2-decenoyl-[acyl-carrier protein] isomerase: fabA; 3-hydroxyacyl-[acyl-carrier-protein] dehydratase: fabZ.
20. trans-Dodec-2-enoyl-[acp] <=> Dodecanoyl-[acyl-carrier protein]. Dodecanoyl-[acyl-carrier protein] + NAD+ <=> trans-Dodec-2-enoyl-[acp] + NADH + H+ (R04724, EC 1.3.1.9). Catalysed by enoyl-[acyl-carrier protein] reductase I: fabI. Alternatively: Dodecanoyl-[acyl-carrier protein] + NADP+ <=> trans-Dodec-2-enoyl-[acp] + NADPH + H+ (R04725, EC 1.3.1.10). Catalysed by enoyl-[acyl-carrier protein] reductase I: fabI.
21. Dodecanoyl-[acyl-carrier protein] + Malonyl-[acyl-carrier protein] => 3-Oxotetradecanoyl-[acp]. Dodecanoyl-[acyl-carrier protein] + Malonyl-[acyl-carrier protein] <=> 3-Oxotetradecanoyl-[acp] + CO2 + Acyl-carrier protein (R04726, EC 2.3.1.179, 2.3.1.41). Catalysed by 3-oxoacyl-[acyl-carrier-protein] synthase I: NH234_03040, fabB; 3-oxoacyl-[acyl-carrier-protein] synthase II: NH234_03025, fabF.
22. 3-Oxotetradecanoyl-[acp] <=> (3R)-3-Hydroxytetradecanoyl-[acyl-carrier protein]. (3R)-3-Hydroxytetradecanoyl-[acyl-carrier protein] + NADP+ <=> 3-Oxotetradecanoyl-[acp] + NADPH + H+ (R04566, EC 1.1.1.100). Catalysed by 3-oxoacyl-[acyl-carrier protein] reductase: fabG, NH234_04195, NH234_10105, NH234_23745.
23. (3R)-3-Hydroxytetradecanoyl-[acyl-carrier protein] <=> trans-Tetradec-2-enoyl-[acp]. (3R)-3-Hydroxytetradecanoyl-[acyl-carrier protein] <=> trans-Tetradec-2-enoyl-[acp] + H2O (R04568, EC 4.2.1.59). Catalysed by 3-hydroxyacyl-[acyl-carrier protein] dehydratase / trans-2-decenoyl-[acyl-carrier protein] isomerase: fabA; 3-hydroxyacyl-[acyl-carrier-protein] dehydratase: fabZ.
24. trans-Tetradec-2-enoyl-[acp] <=> Tetradecanoyl-[acp]. Tetradecanoyl-[acp] + NAD+ <=> trans-Tetradec-2-enoyl-[acp] + NADH + H+ (R04966, EC 1.3.1.9). Catalysed by enoyl-[acyl-carrier protein] reductase I: fabI. Alternatively: Tetradecanoyl-[acp] + NADP+ <=> trans-Tetradec-2-enoyl-[acp] + NADPH + H+ (R04967, EC 1.3.1.10). Catalysed by enoyl-[acyl-carrier protein] reductase I: fabI.
25. Tetradecanoyl-[acp] + Malonyl-[acyl-carrier protein] => 3-Oxohexadecanoyl-[acp]. Tetradecanoyl-[acp] + Malonyl-[acyl-carrier protein] <=> 3-Oxohexadecanoyl-[acp] + CO2 + Acyl-carrier protein (R04968, EC 2.3.1.179, 2.3.1.41). Catalysed by 3-oxoacyl-[acyl-carrier-protein] synthase I: NH234_03040, fabB; 3-oxoacyl-[acyl-carrier-protein] synthase II: NH234_03025, fabF.
26. 3-Oxohexadecanoyl-[acp] <=> (3R)-3-Hydroxypalmitoyl-[acyl-carrier protein]. (3R)-3-Hydroxypalmitoyl-[acyl-carrier protein] + NADP+ <=> 3-Oxohexadecanoyl-[acp] + NADPH + H+ (R04543, EC 1.1.1.100). Catalysed by 3-oxoacyl-[acyl-carrier protein] reductase: fabG, NH234_04195, NH234_10105, NH234_23745.
27. (3R)-3-Hydroxypalmitoyl-[acyl-carrier protein] <=> trans-Hexadec-2-enoyl-[acp]. (3R)-3-Hydroxypalmitoyl-[acyl-carrier protein] <=> trans-Hexadec-2-enoyl-[acp] + H2O (R04544, EC 4.2.1.59). Catalysed by 3-hydroxyacyl-[acyl-carrier protein] dehydratase / trans-2-decenoyl-[acyl-carrier protein] isomerase: fabA; 3-hydroxyacyl-[acyl-carrier-protein] dehydratase: fabZ.
28. trans-Hexadec-2-enoyl-[acp] <=> Hexadecanoyl-[acp]. Hexadecanoyl-[acp] + NAD+ <=> trans-Hexadec-2-enoyl-[acp] + NADH + H+ (R04969, EC 1.3.1.9). Catalysed by enoyl-[acyl-carrier protein] reductase I: fabI. Alternatively: Hexadecanoyl-[acp] + NADP+ <=> trans-Hexadec-2-enoyl-[acp] + NADPH + H+ (R04970, EC 1.3.1.10). Catalysed by enoyl-[acyl-carrier protein] reductase I: fabI.

Fatty acid biosynthesis, initiation (module M00082, complete in this genome)
1. Acetyl-CoA <=> Malonyl-CoA. ATP + Acetyl-CoA + HCO3- <=> ADP + Orthophosphate + Malonyl-CoA (R00742, EC 6.4.1.2). Catalysed by acetyl-CoA carboxylase, biotin carboxylase subunit: accC (NH234_04010), NH234_13105; acetyl-CoA carboxylase carboxyl transferase subunit alpha: NH234_06600; acetyl-CoA carboxylase carboxyl transferase subunit beta: accD (NH234_10840); acetyl-CoA carboxylase biotin carboxyl carrier protein: accB (NH234_04015), NH234_13100.
2. Malonyl-CoA => Malonyl-[acyl-carrier protein]. Malonyl-CoA + Acyl-carrier protein <=> CoA + Malonyl-[acyl-carrier protein] (R01626, EC 2.3.1.39). Catalysed by [acyl-carrier-protein] S-malonyltransferase: fabD (NH234_22010).
3. From the substrate of step 1: Acetyl-CoA => Acetyl-[acyl-carrier protein]. Reaction R01624. No gene is listed for this step.
4. Acetyl-[acyl-carrier protein] + Malonyl-[acyl-carrier protein] => Acetoacetyl-[acp]. Reaction R04355 (NH234_03040, fabB, NH234_03025, fabF), as in step 1 of module M00083.
Alternative to steps 3-4: Acetyl-CoA + Malonyl-[acyl-carrier protein] => Acetoacetyl-[acp]. Acetyl-CoA + Malonyl-[acyl-carrier protein] <=> Acetoacetyl-[acp] + CoA + CO2 (R10707, EC 2.3.1.180). Catalysed by 3-oxoacyl-[acyl-carrier-protein] synthase III: NH234_08960.

Further reactions
Hexadecanoic acid => Palmitoyl-CoA. ATP + Hexadecanoic acid + CoA <=> AMP + Palmitoyl-CoA + Diphosphate (R01280, EC 6.2.1.3). Catalysed by long-chain-fatty-acid---CoA ligase: NH234_22275, fadD1 (NH234_22995), fadD2 (NH234_23000).
Acyl-[acyl-carrier protein] + Malonyl-[acyl-carrier protein] => 3-Oxoacyl-[acyl-carrier protein]. Acyl-[acyl-carrier protein] + Malonyl-[acyl-carrier protein] <=> 3-Oxoacyl-[acyl-carrier protein] + CO2 + Acyl-carrier protein (R02768, EC 2.3.1.179, 2.3.1.41). Catalysed by 3-oxoacyl-[acyl-carrier-protein] synthase I: NH234_03040, fabB; 3-oxoacyl-[acyl-carrier-protein] synthase II: NH234_03025, fabF.
3-Oxoacyl-[acyl-carrier protein] <=> (3R)-3-Hydroxyacyl-[acyl-carrier protein]. (3R)-3-Hydroxyacyl-[acyl-carrier protein] + NADP+ <=> 3-Oxoacyl-[acyl-carrier protein] + NADPH + H+ (R02767, EC 1.1.1.100). Catalysed by 3-oxoacyl-[acyl-carrier protein] reductase: fabG, NH234_04195, NH234_10105, NH234_23745.
(3R)-3-Hydroxyacyl-[acyl-carrier protein] <=> trans-2,3-Dehydroacyl-[acyl-carrier protein]. (3R)-3-Hydroxyacyl-[acyl-carrier protein] <=> trans-2,3-Dehydroacyl-[acyl-carrier protein] + H2O (R10208, EC 4.2.1.59). Catalysed by 3-hydroxyacyl-[acyl-carrier protein] dehydratase / trans-2-decenoyl-[acyl-carrier protein] isomerase: fabA; 3-hydroxyacyl-[acyl-carrier-protein] dehydratase: fabZ.
trans-2,3-Dehydroacyl-[acyl-carrier protein] <=> Acyl-[acyl-carrier protein]. Acyl-[acyl-carrier protein] + NAD+ <=> trans-2,3-Dehydroacyl-[acyl-carrier protein] + NADH + H+ (R01403, EC 1.3.1.9). Catalysed by enoyl-[acyl-carrier protein] reductase I: fabI.
trans-2,3-Dehydroacyl-[acyl-carrier protein] <=> Acyl-[acyl-carrier protein]. Acyl-[acyl-carrier protein] + NADP+ <=> trans-2,3-Dehydroacyl-[acyl-carrier protein] + NADPH + H+ (R01404, EC 1.3.1.10). Catalysed by enoyl-[acyl-carrier protein] reductase I: fabI.
Hexadecanoyl-[acp] + Malonyl-[acyl-carrier protein] => 3-Oxostearoyl-[acp]. Hexadecanoyl-[acp] + Malonyl-[acyl-carrier protein] <=> 3-Oxostearoyl-[acp] + Acyl-carrier protein + CO2 (R07762, EC 2.3.1.179, 2.3.1.41). Catalysed by 3-oxoacyl-[acyl-carrier-protein] synthase I: NH234_03040, fabB; 3-oxoacyl-[acyl-carrier-protein] synthase II: NH234_03025, fabF.
3-Oxostearoyl-[acp] <=> (3R)-3-Hydroxyoctadecanoyl-[acyl-carrier protein]. 3-Oxostearoyl-[acp] + NADPH + H+ <=> (3R)-3-Hydroxyoctadecanoyl-[acyl-carrier protein] + NADP+ (R07763, EC 1.1.1.100). Catalysed by 3-oxoacyl-[acyl-carrier protein] reductase: fabG, NH234_04195, NH234_10105, NH234_23745.
(3R)-3-Hydroxyoctadecanoyl-[acyl-carrier protein] <=> (2E)-Octadecenoyl-[acp]. (3R)-3-Hydroxyoctadecanoyl-[acyl-carrier protein] <=> (2E)-Octadecenoyl-[acp] + H2O (R07764, EC 2.3.1.-, 4.2.1.-). Catalysed by 3-hydroxyacyl-[acyl-carrier-protein] dehydratase: fabZ.
(2E)-Octadecenoyl-[acp] <=> Octadecanoyl-[acyl-carrier protein]. (2E)-Octadecenoyl-[acp] + NADH + H+ <=> Octadecanoyl-[acyl-carrier protein] + NAD+ (R07765, EC 1.3.1.9). Catalysed by enoyl-[acyl-carrier protein] reductase I: fabI.
trans-Dec-2-enoyl-[acp] <=> cis-Dec-3-enoyl-[acp] (R07639, EC 5.3.3.14). Catalysed by 3-hydroxyacyl-[acyl-carrier protein] dehydratase / trans-2-decenoyl-[acyl-carrier protein] isomerase: fabA.
Long-chain fatty acid => Long-chain acyl-CoA. ATP + Long-chain fatty acid + CoA <=> AMP + Diphosphate + Long-chain acyl-CoA (R00390, EC 6.2.1.3). Catalysed by long-chain-fatty-acid---CoA ligase: NH234_22275, fadD1, fadD2.

Compounds on the reference map, across all species
Acetyl-CoA; Malonyl-CoA; Palmitoyl-CoA; Acyl-[acyl-carrier protein]; Acyl-carrier protein; Hexadecanoic acid; Malonate; Long-chain fatty acid; 3-Oxoacyl-[acyl-carrier protein]; trans-2,3-Dehydroacyl-[acyl-carrier protein]; (9Z)-Octadecenoic acid; Oleoyl-[acyl-carrier protein]; Malonyl-[acyl-carrier protein]; (3R)-3-Hydroxyacyl-[acyl-carrier protein]; Octadecanoic acid; Decanoic acid; Dodecanoic acid; Long-chain acyl-CoA; Acetyl-[acyl-carrier protein]; Octadecanoyl-[acyl-carrier protein]; cis-Dec-3-enoyl-[acp]; But-2-enoyl-[acyl-carrier protein]; (3R)-3-Hydroxybutanoyl-[acyl-carrier protein]; (3R)-3-Hydroxydecanoyl-[acyl-carrier protein]; (3R)-3-Hydroxyoctanoyl-[acyl-carrier protein]; (3R)-3-Hydroxypalmitoyl-[acyl-carrier protein]; (3R)-3-Hydroxytetradecanoyl-[acyl-carrier protein]; Dodecanoyl-[acyl-carrier protein]; Acetoacetyl-[acp]; Butyryl-[acp]; 3-Oxohexanoyl-[acp]; (3R)-3-Hydroxyhexanoyl-[acyl-carrier protein]; trans-Hex-2-enoyl-[acp]; Hexanoyl-[acp]; 3-Oxooctanoyl-[acp]; trans-Oct-2-enoyl-[acp]; Octanoyl-[acp]; 3-Oxodecanoyl-[acp]; trans-Dec-2-enoyl-[acp]; Decanoyl-[acp]; 3-Oxododecanoyl-[acp]; (3R)-3-Hydroxydodecanoyl-[acyl-carrier protein]; trans-Dodec-2-enoyl-[acp]; 3-Oxotetradecanoyl-[acp]; trans-Tetradec-2-enoyl-[acp]; Tetradecanoyl-[acp]; 3-Oxohexadecanoyl-[acp]; trans-Hexadec-2-enoyl-[acp]; Hexadecanoyl-[acp]; Octanoic acid; Tetradecanoic acid; (9Z)-Hexadecenoic acid; 3-Oxostearoyl-[acp]; (3R)-3-Hydroxyoctadecanoyl-[acyl-carrier protein]; (2E)-Octadecenoyl-[acp]; Hexadecenoyl-[acyl-carrier protein]; Long-chain acyl-[acyl-carrier protein]; n-7 Unsaturated acyl-[acyl-carrier protein]

Modules complete in this genome
beta-Oxidation, acyl-CoA synthesis (M00086)
Fatty acid biosynthesis, initiation (M00082)
Fatty acid biosynthesis, elongation (M00083)

Related pathways
Citrate cycle (TCA cycle); Fatty acid degradation; Mycolic acid biosynthesis; beta-Alanine metabolism; Glycerolipid metabolism; Glycerophospholipid metabolism; Pyruvate metabolism; Lipoic acid metabolism
